Sulfur relay system - Roseateles sp. L2-2
KEGG pathway rog04122
Organism: Roseateles sp. L2-2 (Prokaryotes > Bacteria > Betaproteobacteria > Roseateles)
The steps and any description are KEGG's general ones. This genome's genes are matched to them by orthology.
Only part of this genome's gene assignments is listed here.
Class: Genetic Information Processing > Folding, sorting and degradation

Genes:
  mnmA (ACQZ13_28160): tRNA-uridine 2-sulfurtransferase [K00566; EC 2.8.1.13]
  thiS (ACQZ13_26410): sulfur carrier protein [K03154]
  moaC (ACQZ13_28340): cyclic pyranopterin monophosphate synthase [K03637; EC 4.6.1.17]
  moaA (ACQZ13_22055): GTP 3',8-cyclase [K03639; EC 4.1.99.22]
  mog (ACQZ13_19795): molybdopterin adenylyltransferase [K03831; EC 2.7.7.75]
  ACQZ13_07735: HesA/MoeB/ThiF family protein [K21029; EC 2.7.7.80]
